# Terpenoid backbone biosynthesis - Agrobacterium sp. CGMCC 11546
KEGG pathway agrc00900
Organism: Agrobacterium sp. CGMCC 11546 (Prokaryotes > Bacteria > Alphaproteobacteria > Agrobacterium)
Derived from the reference map by orthology, which does not show that the pathway is active here.
Only part of this genome's gene assignments is listed here.
Class: Metabolism > Metabolism of terpenoids and polyketides

C5 isoprenoid biosynthesis, non-mevalonate pathway (module M00096, partly present)
(1) D-Glyceraldehyde 3-phosphate + Pyruvate <=> 1-Deoxy-D-xylulose 5-phosphate. Reaction R05636.
(2) 1-Deoxy-D-xylulose 5-phosphate => 2-C-Methyl-D-erythritol 4-phosphate. Reaction R05688.
(3) 2-C-Methyl-D-erythritol 4-phosphate => 4-(Cytidine 5'-diphospho)-2-C-methyl-D-erythritol. 2-C-Methyl-D-erythritol 4-phosphate + CTP <=> 4-(Cytidine 5'-diphospho)-2-C-methyl-D-erythritol + Diphosphate (R05633, EC 2.7.7.60). Catalysed by 2-C-methyl-D-erythritol 4-phosphate cytidylyltransferase / 2-C-methyl-D-erythritol 2,4-cyclodiphosphate synthase: GSF67_05900.
(4) 4-(Cytidine 5'-diphospho)-2-C-methyl-D-erythritol => 2-Phospho-4-(cytidine 5'-diphospho)-2-C-methyl-D-erythritol. 4-(Cytidine 5'-diphospho)-2-C-methyl-D-erythritol + ATP <=> 2-Phospho-4-(cytidine 5'-diphospho)-2-C-methyl-D-erythritol + ADP (R05634, EC 2.7.1.148). Catalysed by 4-diphosphocytidyl-2-C-methyl-D-erythritol kinase: GSF67_01770.
(5) 2-Phospho-4-(cytidine 5'-diphospho)-2-C-methyl-D-erythritol => 2-C-Methyl-D-erythritol 2,4-cyclodiphosphate. 2-Phospho-4-(cytidine 5'-diphospho)-2-C-methyl-D-erythritol <=> 2-C-Methyl-D-erythritol 2,4-cyclodiphosphate + CMP (R05637, EC 4.6.1.12). Catalysed by 2-C-methyl-D-erythritol 4-phosphate cytidylyltransferase / 2-C-methyl-D-erythritol 2,4-cyclodiphosphate synthase: GSF67_05900.
(6) 2-C-Methyl-D-erythritol 2,4-cyclodiphosphate => 1-Hydroxy-2-methyl-2-butenyl 4-diphosphate. 2-C-Methyl-D-erythritol 2,4-cyclodiphosphate + 2 Reduced ferredoxin <=> 1-Hydroxy-2-methyl-2-butenyl 4-diphosphate + H2O + 2 Oxidized ferredoxin (R08689, EC 1.17.7.1). Catalysed by (E)-4-hydroxy-3-methylbut-2-enyl-diphosphate synthase: ispG (GSF67_13250). Alternatively: 1-Hydroxy-2-methyl-2-butenyl 4-diphosphate + H2O + Oxidized flavodoxin <=> 2-C-Methyl-D-erythritol 2,4-cyclodiphosphate + Reduced flavodoxin (R10859, EC 1.17.7.3). Catalysed by (E)-4-hydroxy-3-methylbut-2-enyl-diphosphate synthase: ispG.
(7) 1-Hydroxy-2-methyl-2-butenyl 4-diphosphate => Isopentenyl diphosphate. 1-Hydroxy-2-methyl-2-butenyl 4-diphosphate + 2 Reduced ferredoxin + 2 H+ <=> Isopentenyl diphosphate + 2 Oxidized ferredoxin + H2O (R05884, EC 1.17.7.4). Catalysed by 4-hydroxy-3-methylbut-2-en-1-yl diphosphate reductase: ispH (GSF67_02520).
(8) Isopentenyl diphosphate <=> Dimethylallyl diphosphate. Reaction R01123.

C10-C20 isoprenoid biosynthesis, bacteria (module M00364, partly present)
(1) Dimethylallyl diphosphate + Isopentenyl diphosphate => Geranyl diphosphate. Dimethylallyl diphosphate + Isopentenyl diphosphate <=> Diphosphate + Geranyl diphosphate (R01658, EC 2.5.1.1). Catalysed by farnesyl diphosphate synthase: GSF67_13240.
(2) Geranyl diphosphate + Isopentenyl diphosphate => trans,trans-Farnesyl diphosphate. Geranyl diphosphate + Isopentenyl diphosphate <=> Diphosphate + trans,trans-Farnesyl diphosphate (R02003, EC 2.5.1.10). Catalysed by farnesyl diphosphate synthase: GSF67_13240.
(3) trans,trans-Farnesyl diphosphate + Isopentenyl diphosphate => Geranylgeranyl diphosphate. Reaction R02061.

Further reactions
  Acetyl-CoA <=> Acetoacetyl-CoA. 2 Acetyl-CoA <=> CoA + Acetoacetyl-CoA (R00238, EC 2.3.1.9). Catalysed by acetyl-CoA C-acetyltransferase: GSF67_00830.
  1-Hydroxy-2-methyl-2-butenyl 4-diphosphate => Dimethylallyl diphosphate. Dimethylallyl diphosphate + 2 Oxidized ferredoxin + H2O <=> 1-Hydroxy-2-methyl-2-butenyl 4-diphosphate + 2 Reduced ferredoxin + 2 H+ (R08210, EC 1.17.7.4). Catalysed by 4-hydroxy-3-methylbut-2-en-1-yl diphosphate reductase: ispH.
